De Novo Triacylglycerol Biosynthesis TG(i-24:0/i-20:0/a-21:0) (PW168006)

Organism: Bos taurus
Category: Metabolic
Propagated by homology from PW044125

Summary
A triglyceride (TG, triacylglycerol, TAG, or triacylglyceride) is an ester derived from glycerol and three fatty acids. Triglycerides are the main constituents of body fat in humans and other animals, as well as vegetable fat. They are also present in the blood to enable the bidirectional transference of adipose fat and blood glucose from the liver, and are a major component of human skin oils. (Wikipedia) De novo biosynthesis of triglycerides is also known as the phosphatidic acid pathway, and it is mainly associated with the liver and adipose tissue. All membrane-localized enzymes are coloured dark green in the image. First, dihydroxyacetone phosphate (or glycerone phosphate) from glycolysis is used by the cytosolic enzyme glycerol-3-phosphate dehydrogenase [NAD(+)] to synthesize sn-glycerol 3-phosphate. Second, the mitochondrial outer membrane enzyme glycerol-3-phosphate acyltransferase esterifies an acyl-group to the sn-1 position of sn-glycerol 3-phosphate to form 1-acyl-sn-glycerol 3-phosphate (lysophosphatidic acid or LPA). The next three steps are localized to the endoplasmic reticulum membrane. The enzyme 1-acyl-sn-glycerol-3-phosphate acyltransferase converts LPA into phosphatidic acid (1,2-diacyl-sn-glycerol 3-phosphate) by esterifying an acyl-group to the sn-2 position of the glycerol backbone. Next, magnesium-dependent phosphatidate phosphatase catalyzes the conversion of phosphatidic acid into diacylglycerol. Last, the enzyme diacylglycerol O-acyltransferase synthesizes triacylglycerol from diacylglycerol and a fatty acyl-CoA.

Proteins
Glycerol-3-phosphate dehydrogenase [NAD(+)], cytoplasmic (GPD1, Q5EA88)

Metabolites
Anteisoheneicosanoyl-CoA; Coenzyme A; DG(i-24:0/i-20:0/0:0); Dihydroxyacetone phosphate; Glycerol 3-phosphate; Hydrogen Ion; Isoeicosanoyl-CoA; Isotetracosanoyl-CoA; LysoPA(i-24:0/0:0); NAD; NADH; PA(i-24:0/i-20:0); Phosphate; TG(i-24:0/i-20:0/a-21:0); Water

Reactions among these elements
1. Dihydroxyacetone phosphate + NADH => Glycerol 3-phosphate + NAD; catalysed by Glycerol-3-phosphate dehydrogenase [NAD(+)], cytoplasmic (GPD1)
2. Isotetracosanoyl-CoA + Glycerol 3-phosphate => Coenzyme A + LysoPA(i-24:0/0:0); catalysed by Glycerol-3-phosphate acyltransferase (GNPAT)
3. LysoPA(i-24:0/0:0) + Isoeicosanoyl-CoA => Coenzyme A + PA(i-24:0/i-20:0); catalysed by 1-Acyl-sn-glycerol-3-phosphate acyltransferase
4. PA(i-24:0/i-20:0) + Water => DG(i-24:0/i-20:0/0:0) + Phosphate; catalysed by Phosphatidate phosphatase
5. DG(i-24:0/i-20:0/0:0) + Anteisoheneicosanoyl-CoA => TG(i-24:0/i-20:0/a-21:0) + Coenzyme A; catalysed by Diacylglycerol O-acyltransferase